Path2Models BMID000000142166: Peptidoglycan biosynthesis
Organism: Chlamydia trachomatis D/SotonD1
13 reactions and 15 genes.
The model assigns no subsystems; reactions are grouped by the KEGG pathway of their KEGG reaction, so a group may be only a fragment of its pathway. Arrows are two-way because the pipeline did not curate directions.

1. UDP-N-acetylmuramoyl-L-alanyl-D-glutamyl-meso-2,6-diaminoheptanedioate:D-alanyl-D-alanine ligase(ADP-forming) (MNXR5251_i), EC 6.3.2.10, 6.3.2.15
   H(+) + UDP-N-acetylmuramoyl-L-alanyl-D-glutamyl-6-carboxy-L-lysyl-D-alanyl-D-alanine + ADP + phosphate <=> UDP-N-acetylmuramoyl-L-alanyl-D-gamma-glutamyl-meso-2,6-diaminoheptanedioate(4-) + ATP + D-alanyl-D-alanine  (intracellular)
   Genes: SOTOND1_00811 or MetaCyc_GJU4_805_MONOMER
   KEGG R04617

2. UDP-N-acetylmuramoyl-L-alanyl-D-glutamyl-L-lysine:alanyl-D-alanine ligase (ADP-forming) (MNXR56012_i), EC 6.3.2.10
   H(+) + ADP + UDP-N-acetyl-alpha-D-muramoyl-L-alanyl-gamma-D-glutamyl-L-lysyl-D-alanyl-D-alanine + phosphate <=> ATP + D-alanyl-D-alanine + UDP-N-acetylmuramoyl-L-alanyl-D-gamma-glutamyl-L-lysine(3-)  (intracellular)
   Genes: SOTOND1_00811
   KEGG R04573

3. D-alanine:D-alanine ligase (ADP-forming) (MNXR614_i), EC 6.3.2.4
   H(+) + D-alanyl-D-alanine + ADP + phosphate <=> 2 D-alanine zwitterion + ATP  (intracellular)
   Genes: MetaCyc_GJU4_811_MONOMER
   KEGG R01150

4. UDP-N-acetylmuramoyl-L-alanyl-D-glutamate:(L)-meso-2,6-diaminoheptanedioate gamma-ligase (ADP-forming) (MNXR5186_i), EC 6.3.2.13
   H(+) + UDP-N-acetylmuramoyl-L-alanyl-D-gamma-glutamyl-meso-2,6-diaminoheptanedioate(4-) + ADP + phosphate <=> ATP + meso-2,6-diaminopimelic acid dizwitterion + UDP-N-acetylmuramoyl-L-alanyl-D-glutamate(4-)  (intracellular)
   Genes: SOTOND1_00279 or MetaCyc_GJU4_283_MONOMER
   KEGG R02788

5. UDP-N-acetylmuramoyl-L-alanine:D-glutamate ligase(ADP-forming) (MNXR5205_i), EC 6.3.2.9
   H(+) + ADP + phosphate + UDP-N-acetylmuramoyl-L-alanyl-D-glutamate(4-) <=> UDP-N-acetylmuramoyl-L-alaninate(3-) + ATP + D-glutamate  (intracellular)
   Genes: SOTOND1_00813 or MetaCyc_GJU4_807_MONOMER
   KEGG R02783

6. UDP-N-acetylmuramate:L-alanine ligase (ADP-forming) (MNXR55986_i), EC 6.3.2.8
   H(+) + UDP-N-acetylmuramoyl-L-alaninate(3-) + ADP + phosphate <=> ATP + L-alanine zwitterion + UDP-N-acetyl-alpha-D-muramate  (intracellular)
   Genes: MetaCyc_GJU4_811_MONOMER
   KEGG R03193

7. UDP-N-acetylmuramate:NADP+ oxidoreductase (MNXR56251_i), EC 1.1.1.158
   H(+) + NADH(2-) + UDP-N-acetyl-3-O-(1-carboxylatovinyl)-alpha-D-glucosamine <=> UDP-N-acetyl-alpha-D-muramate + NAD(+)  (intracellular)
   Genes: SOTOND1_00890
   KEGG R03191

8. UDP-N-acetylmuramate:NADP+ oxidoreductase (MNXR55988_i), EC 1.1.1.158
   H(+) + UDP-N-acetyl-3-O-(1-carboxylatovinyl)-alpha-D-glucosamine + NADPH <=> NADP(+) + UDP-N-acetyl-alpha-D-muramate  (intracellular)
   Genes: SOTOND1_00890 or MetaCyc_GJU4_885_MONOMER
   KEGG R03192

9. UDP-N-acetyl-D-glucosamine:N-acetyl-alpha-D-muramyl(oyl-L-Ala-gamma-D-Glu-L-Lys-D-Ala-D-Ala)-diphosphoundecaprenol 4-beta-N-acetylglucosaminlytransferase (MNXR55984_i), EC 2.4.1.227
   H(+) + undecaprenyldiphosphonato-N-acetyl-(N-acetylglucosaminyl)muramoyl-L-alanyl-gamma-D-glutamyl-L-lysyl-D-alanyl-D-alanine + UDP <=> undecaprenyldiphosphonato-N-acetylmuramoyl-L-alanyl-D-gamma-glutamyl-L-lysyl-D-alanyl-D-alanine + UDP-N-acetyl-alpha-D-glucosamine(2-)  (intracellular)
   Genes: SOTOND1_00816 or MetaCyc_GJU4_810_MONOMER
   KEGG R05662, R06173

10. UDPMurAc(oyl-L-Ala-D-gamma-Glu-L-Lys-D-Ala-D-Ala):undecaprenyl-phosphate phospho-N-acetylmuramoyl-pentapeptide-transferase (MNXR59903_i), EC 2.7.8.13
   undecaprenyldiphosphonato-N-acetylmuramoyl-L-alanyl-D-gamma-glutamyl-L-lysyl-D-alanyl-D-alanine + UMP(2-) <=> UDP-N-acetyl-alpha-D-muramoyl-L-alanyl-gamma-D-glutamyl-L-lysyl-D-alanyl-D-alanine + ditrans,octacis-undecaprenyl phosphate  (intracellular)
   Genes: SOTOND1_00812
   KEGG R05629

11. UDP-N-acetylmuramoyl-L-alanyl-gamma-D-glutamyl-meso-2,6-diaminopimeloyl-D-alanyl-D-alanine:undecaprenyl-phosphate phospho-N-acetylmuramoyl-pentapeptide-transferase (MNXR36199_i), EC 2.7.8.13
   UDP-N-acetylmuramoyl-L-alanyl-D-glutamyl-6-carboxy-L-lysyl-D-alanyl-D-alanine + ditrans,octacis-undecaprenyl phosphate <=> N-acetylmuramoyl-L-alanyl-D-glutamyl-meso-2,6-diaminopimelyl-D-alanyl-D-alanine-diphosphoundecaprenol + UMP(2-)  (intracellular)
   Genes: SOTOND1_00812 or MetaCyc_GJU4_806_MONOMER
   KEGG R05630

12. UDP-N-acetyl-D-glucosamine:undecaprenyl-diphospho-N-acetylmuramoyl-L-alanyl-gamma-D-glutamyl-meso-2,6-diaminopimeloyl-D-alanyl-D-alanine 4-beta-N-acetylglucosaminlytransferase (MNXR55985_i), EC 2.4.1.227
   H(+) + N-acetylmuramoyl-L-alanyl-D-glutamyl-meso-2,6-diaminopimelyl-D-alanyl-D-alanine-diphosphoundecaprenyl-N-acetylglucosamine + UDP <=> N-acetylmuramoyl-L-alanyl-D-glutamyl-meso-2,6-diaminopimelyl-D-alanyl-D-alanine-diphosphoundecaprenol + UDP-N-acetyl-alpha-D-glucosamine(2-)  (intracellular)
   Genes: SOTOND1_00816 or MetaCyc_GJU4_810_MONOMER
   KEGG R05032, R06174

13. Phosphoenolpyruvate:UDP-N-acetyl-D-glucosamine 1-carboxyvinyl-transferase (MNXR55980_i), EC 2.5.1.7
   UDP-N-acetyl-alpha-D-glucosamine(2-) + phosphoenolpyruvate <=> UDP-N-acetyl-3-O-(1-carboxylatovinyl)-alpha-D-glucosamine + phosphate  (intracellular)
   Genes: SOTOND1_00482 or MetaCyc_GJU4_482_MONOMER
   KEGG R00660

Genes: SOTOND1_00811, MetaCyc_GJU4_805_MONOMER, SOTOND1_00279, MetaCyc_GJU4_283_MONOMER, SOTOND1_00482, MetaCyc_GJU4_482_MONOMER, SOTOND1_00890, MetaCyc_GJU4_885_MONOMER, SOTOND1_00816, MetaCyc_GJU4_810_MONOMER, SOTOND1_00812, SOTOND1_00813, MetaCyc_GJU4_807_MONOMER, MetaCyc_GJU4_806_MONOMER, MetaCyc_GJU4_811_MONOMER